# Carbon fixation in photosynthetic organisms - Methylobacterium sp. NI91
KEGG pathway meni00710
Organism: Methylobacterium sp. NI91 (Prokaryotes > Bacteria > Alphaproteobacteria > Methylobacterium)
Projected from a reference pathway through KEGG orthologs, so not all of it need apply to this organism.
Class: Metabolism > Energy metabolism

CAM (Crassulacean acid metabolism), dark (module M00168, complete in this genome):
1) Phosphoenolpyruvate + CO2 => Oxaloacetate. Orthophosphate + Oxaloacetate <=> H2O + Phosphoenolpyruvate + CO2 (R00345, EC 4.1.1.31). Catalysed by phosphoenolpyruvate carboxylase: GU700_08140, GU700_22800.
2) Oxaloacetate => (S)-Malate. (S)-Malate + NAD+ <=> Oxaloacetate + NADH + H+ (R00342, EC 1.1.1.37). Catalysed by malate dehydrogenase: mdh (GU700_07380).

CAM (Crassulacean acid metabolism), light (module M00169, complete in this genome):
1) (S)-Malate <=> Pyruvate + CO2. (S)-Malate + NADP+ <=> Pyruvate + CO2 + NADPH + H+ (R00216, EC 1.1.1.40). Catalysed by malate dehydrogenase (oxaloacetate-decarboxylating)(NADP+): GU700_03450.
2) Pyruvate => Phosphoenolpyruvate. ATP + Pyruvate + Orthophosphate <=> AMP + Phosphoenolpyruvate + Diphosphate (R00206, EC 2.7.9.1). Catalysed by pyruvate, orthophosphate dikinase: GU700_13235.

Reductive pentose phosphate cycle (Calvin cycle) (module M00165, partly present):
1) CO2 + D-Ribulose 1,5-bisphosphate => 3-Phospho-D-glycerate. Reaction R00024. No gene is listed for this step.
2) 3-Phospho-D-glycerate => 3-Phospho-D-glyceroyl phosphate. ATP + 3-Phospho-D-glycerate <=> ADP + 3-Phospho-D-glyceroyl phosphate (R01512, EC 2.7.2.3). Catalysed by phosphoglycerate kinase: pgk (GU700_10750).
3) 3-Phospho-D-glyceroyl phosphate => D-Glyceraldehyde 3-phosphate. D-Glyceraldehyde 3-phosphate + Orthophosphate + NAD+ <=> 3-Phospho-D-glyceroyl phosphate + NADH + H+ (R01061, EC 1.2.1.12). Catalysed by glyceraldehyde 3-phosphate dehydrogenase (phosphorylating): gap (GU700_10740).
4) D-Glyceraldehyde 3-phosphate <=> Glycerone phosphate (R01015, EC 5.3.1.1). Catalysed by triosephosphate isomerase (TIM): GU700_23420.
5) D-Glyceraldehyde 3-phosphate + Glycerone phosphate => D-Fructose 1,6-bisphosphate. D-Fructose 1,6-bisphosphate <=> Glycerone phosphate + D-Glyceraldehyde 3-phosphate (R01068, EC 4.1.2.13). Catalysed by fructose-bisphosphate aldolase, class II: GU700_10755.
6) D-Fructose 1,6-bisphosphate => D-Fructose 6-phosphate. D-Fructose 1,6-bisphosphate + H2O <=> D-Fructose 6-phosphate + Orthophosphate (R00762, EC 3.1.3.11). Catalysed by fructose-1,6-bisphosphatase I: GU700_04215; fructose-1,6-bisphosphatase II / sedoheptulose-1,7-bisphosphatase: glpX (GU700_08720).
7) D-Fructose 6-phosphate + D-Glyceraldehyde 3-phosphate <=> D-Erythrose 4-phosphate + D-Xylulose 5-phosphate (R01067, EC 2.2.1.1). Catalysed by transketolase: tkt (GU700_22550).
8) D-Erythrose 4-phosphate + Glycerone phosphate => Sedoheptulose 1,7-bisphosphate. Sedoheptulose 1,7-bisphosphate <=> Glycerone phosphate + D-Erythrose 4-phosphate (R01829, EC 4.1.2.13). Catalysed by fructose-bisphosphate aldolase, class II: GU700_10755.
9) From the product of step 7: D-Erythrose 4-phosphate + D-Fructose 6-phosphate => Sedoheptulose 7-phosphate + D-Glyceraldehyde 3-phosphate. Sedoheptulose 7-phosphate + D-Glyceraldehyde 3-phosphate <=> D-Erythrose 4-phosphate + D-Fructose 6-phosphate (R08575, EC 2.2.1.2). Catalysed by transaldolase / glucose-6-phosphate isomerase: GU700_22555.
10) From the product of step 8: Sedoheptulose 1,7-bisphosphate => Sedoheptulose 7-phosphate. Sedoheptulose 1,7-bisphosphate + H2O <=> Sedoheptulose 7-phosphate + Orthophosphate (R01845, EC 3.1.3.11, 3.1.3.37). Catalysed by fructose-1,6-bisphosphatase II / sedoheptulose-1,7-bisphosphatase: glpX.
11) Sedoheptulose 7-phosphate + D-Glyceraldehyde 3-phosphate <=> D-Ribose 5-phosphate + D-Xylulose 5-phosphate (R01641, EC 2.2.1.1). Catalysed by transketolase: tkt.
12) D-Ribose 5-phosphate <=> D-Ribulose 5-phosphate (R01056, EC 5.3.1.6). Catalysed by ribose 5-phosphate isomerase A: rpiA (GU700_10400).
13) From the product of step 11: D-Xylulose 5-phosphate => D-Ribulose 5-phosphate. D-Ribulose 5-phosphate <=> D-Xylulose 5-phosphate (R01529, EC 5.1.3.1). Catalysed by ribulose-phosphate 3-epimerase: GU700_04280.
14) D-Ribulose 5-phosphate => D-Ribulose 1,5-bisphosphate. ATP + D-Ribulose 5-phosphate <=> ADP + D-Ribulose 1,5-bisphosphate (R01523, EC 2.7.1.19). Catalysed by phosphoribulokinase: GU700_04220.

Further reactions:
- Oxaloacetate => Phosphoenolpyruvate. ATP + Oxaloacetate <=> ADP + Phosphoenolpyruvate + CO2 (R00341, EC 4.1.1.49). Catalysed by phosphoenolpyruvate carboxykinase (ATP): GU700_07400.

Modules complete in this genome:
- CAM (Crassulacean acid metabolism), dark (M00168)
- CAM (Crassulacean acid metabolism), light (M00169)
